Cecum.out.p_ctg.gfa.seq.fa.len.linear.fa.bin.852 (ParkinsonLab/ChickenGIT_modeling): Exchange and demand reactions
Organism: an organism or community that the file does not name
155 reactions.

Boundary reactions, extracellular space, both ways: Phosphate; D-Glucose; Mn2+; Zn2+; L-Glutamine; L-Proline; Co2+; L-Valine; L-Threonine; Ni2+; Thiamin; fe3; H+; Riboflavin; L-Cysteine; PAN; Ca2+; Cu2+; Fe2+; D-Fructose; LACT; Na+; Cl-; K+; Mg; L-Serine; H2O; starch (n=27, 3xalpha1-6, 23xalpha1-4)-e0; NH3; H2S; Sulfate; L-Tryptophan; Glycine; Chorismate; L-Isoleucine; L-Leucine; L-Phenylalanine; L-Tyrosine.

Boundary reactions, extracellular space, leaves the system: L-Glutamate; Heme; L-Lysine; L-Aspartate; L-Arginine; Ornithine; Choline; D-Ribose; Galactose; Putrescine; L-Histidine; Xylose; Maltose; Nitrate; Taurine; L-Arabinose; Spermidine; Cytidine; XAN; Guanosine; Citrate; L-Methionine; BIOT; Inosine; Adenosine; Cd2+; CELB; Formate; GLUM; L-Inositol; Amylotriose; Molybdate; Nitrite; Puromycin; L-Rhamnose; Xanthosine; L-Fucose; L-Alanine; L-Asparagine; Cyanate; Deoxyguanosine; Decanoate; ddca; Myristic acid; tetradecenoate; Palmitate; hexadecenoate; ocdca; octadecenoate; Hexanoate; octanoate; Hg2+; kdo2-lipid a; Maltotetraose; Pb; D-Arabinose; Maltoheptaose; TRHL; Maltodextrin; NAD; GABA; D-Mannose; D-Mannitol; Stachyose; Oxalate; Deoxycholate; beta-Lactose; Lacto-N-biose; Folate; Maltotridecaose-e0; Maltooctaose-e0; Maltohexaose-e0; Maltoundecaose-e0; starch (n=19, 3xalpha1-6, 15xalpha1-4)-e0; (5beta,7alpha,12alpha)-7,12-dihydroxy-3-oxocholan-24-oate; (3beta,5beta,7alpha,12alpha)-3,7,12-trihydroxycholan-24-oate; Cellulose-e0; Xylan-b-1-4-e0; CO2; O2; 5-Methylthio-D-ribose; Acetate; Propionate; Urea; (R)-1,2-Propanediol; 1,2-Propanediol; Acetaldehyde; HCN; DMSO; Methyl sulfide; Ethanol; Formaldehyde; D-Glyceraldehyde; H2O2; H2; indol; Nitrous oxide; NO; Propanal; (CH3)3NO; MTTL; Methane; CO; Methanol; N2; hn; n-Butanol; Acetone; 1,3-Propanediol; Butyrate; Fumarate; Sorbitol; Succinate; CoA; GTP.

Boundary reactions, cytosol, leaves the system: p-Cresol; Biomass.